A KEGG organism pathway
Organism: Bordetella holmesii ATCC 51541 (Prokaryotes > Bacteria > Betaproteobacteria > Bordetella) (part 7 of 7)
Genes are placed on KEGG's reference pathway by orthology. The organism may not use every step.

## Further reactions
- sn-Glycerol 3-phosphate <=> Glycerone phosphate. sn-Glycerol 3-phosphate + FAD <=> Glycerone phosphate + FADH2 (R00848, EC 1.1.5.3). Catalysed by glycerol-3-phosphate dehydrogenase: D560_3748.
- sn-Glycerol 3-phosphate <=> 1-Acyl-sn-glycerol 3-phosphate. Acyl phosphate + sn-Glycerol 3-phosphate <=> 1-Acyl-sn-glycerol 3-phosphate + Orthophosphate (R12241, EC 2.3.1.275). Catalysed by acyl phosphate:glycerol-3-phosphate acyltransferase: plsY (D560_3706).
- 1,2-Diacyl-sn-glycerol <=> Phosphatidate. ATP + 1,2-Diacyl-sn-glycerol <=> ADP + Phosphatidate (R02240, EC 2.7.1.107). Catalysed by diacylglycerol kinase (ATP): D560_0376.
- CDP-diacylglycerol <=> Phosphatidylglycerophosphate. CDP-diacylglycerol + sn-Glycerol 3-phosphate <=> CMP + Phosphatidylglycerophosphate (R01801, EC 2.7.8.5). Catalysed by CDP-diacylglycerol---glycerol-3-phosphate 3-phosphatidyltransferase: pgsA (D560_2971).
- Phosphatidylglycerophosphate <=> Phosphatidylglycerol. Phosphatidylglycerophosphate + H2O <=> Phosphatidylglycerol + Orthophosphate (R02029, EC 3.1.3.27). Catalysed by phosphatidylglycerophosphatase A: D560_0380.
- Cardiolipin <=> Phosphatidylglycerol. 2 Phosphatidylglycerol <=> Cardiolipin + Glycerol (R07390, EC 2.7.8.-). Catalysed by cardiolipin synthase A/B: D560_0111, D560_1305, D560_2662, D560_2663.
- Cardiolipin <=> Phosphatidylglycerol. Phosphatidylglycerol + Phosphatidylethanolamine <=> Cardiolipin + Ethanolamine (R11062, EC 2.7.8.-). Catalysed by cardiolipin synthase C: D560_1068.
- D-Glucose 6-phosphate <=> D-Fructose 6-phosphate (R00771, EC 5.3.1.9). Catalysed by glucose-6-phosphate isomerase: D560_0471.
- D-Ornithine <=> 5-Amino-2-oxopentanoic acid. D-Ornithine + 2-Oxo acid <=> 5-Amino-2-oxopentanoic acid + D-Amino acid (R02459, EC 2.6.1.21). Catalysed by D-alanine transaminase: D560_1286.
- Glutathione <=> Cys-Gly. Glutathione + H2O <=> Cys-Gly + L-Glutamate (R00494, EC 3.4.19.13). Catalysed by gamma-glutamyltranspeptidase / glutathione hydrolase: D560_0843, ggt (D560_0998), D560_2536, D560_2941.
- Cys-Gly <=> Glycine + L-Cysteine. Cys-Gly + H2O <=> L-Cysteine + Glycine (R00899, EC 3.4.11.1, 3.4.11.2). Catalysed by leucyl aminopeptidase: D560_2332; aminopeptidase N: pepN (D560_2614).
- Glutathione <=> (5-L-Glutamyl)-L-amino acid. Glutathione + L-Amino acid <=> Cys-Gly + (5-L-Glutamyl)-L-amino acid (R01262, EC 2.3.2.2). Catalysed by gamma-glutamyltranspeptidase / glutathione hydrolase: D560_0843, ggt, D560_2536, D560_2941.
- Glutathione <=> R-S-Glutathione. RX + Glutathione <=> Halide + R-S-Glutathione (R03522, EC 2.5.1.18). Catalysed by glutathione S-transferase: D560_0617, D560_0853, D560_1474, D560_1536, D560_2057, D560_2639, D560_3049, D560_3603.
- R-S-Glutathione <=> R-S-Cysteinylglycine. R-S-Glutathione + H2O <=> R-S-Cysteinylglycine + L-Glutamate (R03916, EC 2.3.2.2). Catalysed by gamma-glutamyltranspeptidase / glutathione hydrolase: D560_0843, ggt, D560_2536, D560_2941.
- R-S-Cysteinylglycine <=> S-Substituted L-cysteine. R-S-Cysteinylglycine + H2O <=> S-Substituted L-cysteine + Glycine (R04951, EC 3.4.11.1, 3.4.11.2). Catalysed by leucyl aminopeptidase: D560_2332; aminopeptidase N: pepN.
- Glutathione disulfide <=> Glutathione. 2 Glutathione + NADP+ <=> Glutathione disulfide + NADPH + H+ (R00115, EC 1.8.1.7). Catalysed by glutathione reductase (NADPH): D560_3784.
- Glutathione <=> 5-Oxoproline + Cys-Gly. Glutathione <=> Cys-Gly + 5-Oxoproline (R11861, EC 4.3.2.7). Catalysed by glutathione-specific gamma-glutamylcyclotransferase: D560_0676, D560_0993.
- Glutathione disulfide <=> Glutathione. Hydrogen peroxide + 2 Glutathione <=> Glutathione disulfide + 2 H2O (R00274, EC 1.11.1.9). Catalysed by glutathione peroxidase: D560_3441.
- Glutathione disulfide <=> Glutathione. 2 Glutathione + ROOH <=> Glutathione disulfide + H2O + ROH (R12578, EC 1.11.1.27). Catalysed by glutathione-dependent peroxiredoxin: D560_3693; glutaredoxin/glutathione-dependent peroxiredoxin: D560_2892.
- Nitroalkane <=> Nitrite. Ethylnitronate + Oxygen + Reduced FMN <=> Acetaldehyde + Nitrite + FMN + H2O (R00025, EC 1.13.12.16). Catalysed by nitronate monooxygenase: D560_0851, D560_1777.
- Peptide <=> L-Proline. Peptide + H2O <=> L-Proline + Peptide (R00135, EC 3.4.11.5). Catalysed by proline iminopeptidase: pip (D560_0602).
- (R)-Malate <=> Pyruvate. (R)-Malate + NAD+ <=> Pyruvate + CO2 + NADH + H+ (R00215, EC 1.1.1.83). Catalysed by tartrate dehydrogenase/decarboxylase / D-malate dehydrogenase: D560_0018.
- 4-Carboxy-4-hydroxy-2-oxoadipate <=> Oxaloacetate. 4-Carboxy-4-hydroxy-2-oxoadipate <=> Oxaloacetate + Pyruvate (R00350, EC 4.1.3.17). Catalysed by 4-hydroxy-4-methyl-2-oxoglutarate aldolase: ligK.
- L-Asparagine <=> L-Aspartate. L-Asparagine + H2O <=> L-Aspartate + Ammonia (R00485, EC 3.5.1.1). Catalysed by L-asparaginase / beta-aspartyl-peptidase: iaaA (D560_2356).
- L-Asparagine <=> L-Aspartate. ATP + L-Aspartate + L-Glutamine + H2O <=> AMP + Diphosphate + L-Asparagine + L-Glutamate (R00578, EC 6.3.5.4). Catalysed by asparagine synthase (glutamine-hydrolysing): D560_0475, D560_1480.
- ITP <=> IMP. ITP + H2O <=> IMP + Diphosphate (R00720, EC 3.6.1.66). Catalysed by XTP/dITP diphosphohydrolase: rdgB.
- ITP <=> IDP. ATP + IDP <=> ADP + ITP (R00722, EC 2.7.4.6). Catalysed by nucleoside-diphosphate kinase: D560_0698.
- Ethanol <=> Acetaldehyde. Ethanol + NADP+ <=> Acetaldehyde + NADPH + H+ (R00746, EC 1.1.1.2). Catalysed by alcohol dehydrogenase (NADP+): D560_0343.
- Ethanol <=> Acetaldehyde. Ethanol + NAD+ <=> Acetaldehyde + NADH + H+ (R00754, EC 1.1.1.1). Catalysed by alcohol dehydrogenase: D560_3957; S-(hydroxymethyl)glutathione dehydrogenase / alcohol dehydrogenase: D560_1594.
- ADP-ribose <=> D-Ribose 5-phosphate. ADP-ribose + H2O <=> AMP + D-Ribose 5-phosphate (R01054, EC 3.6.1.13, 3.6.1.-). Catalysed by ADP-ribose diphosphatase: D560_2997.
- O-Acetyl-L-homoserine <=> L-Homocysteine. O-Acetyl-L-homoserine + Hydrogen sulfide <=> L-Homocysteine + Acetate (R01287, EC 2.5.1.49). Catalysed by O-acetylhomoserine (thiol)-lyase: D560_0976, D560_2674.
- Acyl-[acyl-carrier protein] <=> trans-2,3-Dehydroacyl-[acyl-carrier protein]. Acyl-[acyl-carrier protein] + NADP+ <=> trans-2,3-Dehydroacyl-[acyl-carrier protein] + NADPH + H+ (R01404, EC 1.3.1.10). Catalysed by enoyl-[acyl-carrier protein] reductase I: D560_2081, D560_2082, D560_3043.
- 5-Methylcytosine <=> Thymine. 5-Methylcytosine + H2O <=> Thymine + Ammonia (R01411, EC 3.5.4.1). Catalysed by cytosine/creatinine deaminase: D560_1648.
- Cob(I)alamin <=> Cobamide coenzyme. ATP + Cob(I)alamin <=> Triphosphate + Cobamide coenzyme (R01492, EC 2.5.1.17). Catalysed by cob(I)alamin adenosyltransferase: D560_1282.
- Deoxycytidine <=> dCMP. dCMP + H2O <=> Deoxycytidine + Orthophosphate (R01664, EC 3.1.3.5). Catalysed by 5'/3'-nucleotidase: surE.
- Pyridoxal <=> Pyridoxamine. Pyridoxamine + H2O + Oxygen <=> Pyridoxal + Ammonia + Hydrogen peroxide (R01710, EC 1.4.3.5). Catalysed by pyridoxamine 5'-phosphate oxidase: pdxH.
- Pyridoxal <=> Pyridoxine. Pyridoxine + Oxygen <=> Pyridoxal + Hydrogen peroxide (R01711, EC 1.4.3.5). Catalysed by pyridoxamine 5'-phosphate oxidase: pdxH.
- (R)-S-Lactoylglutathione <=> (R)-Lactate. (R)-S-Lactoylglutathione + H2O <=> Glutathione + (R)-Lactate (R01736, EC 3.1.2.6). Catalysed by hydroxyacylglutathione hydrolase: gloB (D560_2085), D560_3901.
- 2-Keto-D-gluconic acid <=> D-Gluconic acid. D-Gluconic acid + FAD <=> 2-Keto-D-gluconic acid + FADH2 (R01741, EC 1.1.99.3). Catalysed by gluconate 2-dehydrogenase alpha chain: D560_2709; gluconate 2-dehydrogenase gamma chain: D560_2710.
- O-Acetyl-L-homoserine <=> L-Homoserine. Acetyl-CoA + L-Homoserine <=> CoA + O-Acetyl-L-homoserine (R01776, EC 2.3.1.31). Catalysed by homoserine O-acetyltransferase/O-succinyltransferase: metX.
- Quinate <=> 3-Dehydroquinate. Quinate + PQQ <=> PQQH2 + 3-Dehydroquinate (R01873, EC 1.1.5.8). Catalysed by quinate dehydrogenase (quinone): D560_0057.
- O-Acetyl-L-homoserine <=> L-Homocysteine. O-Acetyl-L-homoserine + Thiosulfate + Thioredoxin + H+ <=> L-Homocysteine + Sulfite + Thioredoxin disulfide + Acetate (R02026). Catalysed by O-acetylhomoserine (thiol)-lyase: D560_0976, D560_2674.
- Imidazole-4-acetaldehyde <=> Imidazole-4-acetate. Imidazole-4-acetaldehyde + NAD+ + H2O <=> Imidazole-4-acetate + NADH + H+ (R04065, EC 1.2.1.3). Catalysed by aldehyde dehydrogenase (NAD+): D560_1345, D560_3817.
- Nicotinamide-beta-riboside <=> Nicotinamide D-ribonucleotide. Nicotinamide D-ribonucleotide + H2O <=> Nicotinamide-beta-riboside + Orthophosphate (R02323, EC 3.1.3.5). Catalysed by 5'/3'-nucleotidase: surE.
- Nicotinamide D-ribonucleotide <=> NAD+. NAD+ + H2O <=> AMP + Nicotinamide D-ribonucleotide (R00103, EC 3.6.1.22). Catalysed by NAD+ diphosphatase: D560_2069.
- Nicotinamide D-ribonucleotide <=> NAD+. ATP + Nicotinamide D-ribonucleotide <=> Diphosphate + NAD+ (R00137, EC 2.7.7.18). Catalysed by nicotinate-nucleotide adenylyltransferase: D560_0031.
- Nicotinamide D-ribonucleotide <=> Nicotinate D-ribonucleotide. Nicotinamide D-ribonucleotide + H2O <=> Nicotinate D-ribonucleotide + Ammonia (R02322, EC 3.5.1.42). Catalysed by nicotinamide-nucleotide amidase: D560_0379.
- 2,4-Diketo-3-deoxy-L-fuconate <=> (S)-Lactate. 2,4-Diketo-3-deoxy-L-fuconate + H2O <=> (S)-Lactate + Pyruvate (R10691, EC 3.7.1.26). Catalysed by 2,4-didehydro-3-deoxy-L-rhamnonate hydrolase: D560_0409.
- Deoxyuridine <=> dUMP. dUMP + H2O <=> Deoxyuridine + Orthophosphate (R02102, EC 3.1.3.5). Catalysed by 5'/3'-nucleotidase: surE.
- (R)-Lactaldehyde <=> Methylglyoxal. (R)-Lactaldehyde + NAD+ <=> Methylglyoxal + NADH + H+ (R02527, EC 1.1.1.79). Catalysed by glyoxylate/hydroxypyruvate reductase: D560_0022.
- (R)-S-Lactoylglutathione <=> Methylglyoxal. (R)-S-Lactoylglutathione <=> Glutathione + Methylglyoxal (R02530, EC 4.4.1.5). Catalysed by lactoylglutathione lyase: gloA (D560_1040).
- beta-D-Fructose 6-phosphate <=> alpha-D-Glucose 6-phosphate. alpha-D-Glucose 6-phosphate <=> beta-D-Fructose 6-phosphate (R02740, EC 5.3.1.9). Catalysed by glucose-6-phosphate isomerase: D560_0471.
- 3-Oxoacyl-[acyl-carrier protein] <=> (3R)-3-Hydroxyacyl-[acyl-carrier protein]. (3R)-3-Hydroxyacyl-[acyl-carrier protein] + NADP+ <=> 3-Oxoacyl-[acyl-carrier protein] + NADPH + H+ (R02767, EC 1.1.1.100). Catalysed by 3-oxoacyl-[acyl-carrier protein] reductase: D560_0579, D560_1078, D560_1167, D560_1347, fabG, D560_2461, D560_2842, D560_3837.
- (3R)-3-Hydroxyacyl-[acyl-carrier protein] <=> trans-2,3-Dehydroacyl-[acyl-carrier protein]. (3R)-3-Hydroxyacyl-[acyl-carrier protein] <=> trans-2,3-Dehydroacyl-[acyl-carrier protein] + H2O (R10208, EC 4.2.1.59). Catalysed by 3-hydroxyacyl-[acyl-carrier-protein] dehydratase: fabZ.
- UDP-N-acetylmuramoyl-L-alanine <=> UDP-N-acetylmuramoyl-L-alanyl-D-glutamate. ATP + UDP-N-acetylmuramoyl-L-alanine + D-Glutamate <=> ADP + Orthophosphate + UDP-N-acetylmuramoyl-L-alanyl-D-glutamate (R02783, EC 6.3.2.9). Catalysed by UDP-N-acetylmuramoylalanine--D-glutamate ligase: murD (D560_2170).
- UDPMurNAc(oyl-L-Ala-D-gamma-Glu-L-Lys-D-Ala-D-Ala) <=> MurAc(oyl-L-Ala-D-gamma-Glu-L-Lys-D-Ala-D-Ala)-diphospho-undecaprenol. UDPMurNAc(oyl-L-Ala-D-gamma-Glu-L-Lys-D-Ala-D-Ala) + di-trans,poly-cis-Undecaprenyl phosphate <=> UMP + MurAc(oyl-L-Ala-D-gamma-Glu-L-Lys-D-Ala-D-Ala)-diphospho-undecaprenol (R05629, EC 2.7.8.13). Catalysed by phospho-N-acetylmuramoyl-pentapeptide-transferase: mraY.
- MurAc(oyl-L-Ala-D-gamma-Glu-L-Lys-D-Ala-D-Ala)-diphospho-undecaprenol <=> Undecaprenyl-diphospho-N-acetylmuramoyl-(N-acetylglucosamine)-L-alanyl-gamma-D-glutamyl-L-lysyl-D-alanyl-D-alanine. MurAc(oyl-L-Ala-D-gamma-Glu-L-Lys-D-Ala-D-Ala)-diphospho-undecaprenol + UDP-N-acetyl-alpha-D-glucosamine <=> Undecaprenyl-diphospho-N-acetylmuramoyl-(N-acetylglucosamine)-L-alanyl-gamma-D-glutamyl-L-lysyl-D-alanyl-D-alanine + UDP (R05662, EC 2.4.1.227). Catalysed by UDP-N-acetylglucosamine--N-acetylmuramyl-(pentapeptide) pyrophosphoryl-undecaprenol N-acetylglucosamine transferase: D560_2173.
- XTP <=> Xanthosine 5'-phosphate. XTP + H2O <=> Xanthosine 5'-phosphate + Diphosphate (R02720, EC 3.6.1.66). Catalysed by XTP/dITP diphosphohydrolase: rdgB.
- Pantetheine <=> Pantetheine 4'-phosphate. ATP + Pantetheine <=> ADP + Pantetheine 4'-phosphate (R02971, EC 2.7.1.33). Catalysed by type III pantothenate kinase: D560_1293.
- 3-Mercaptolactate <=> Mercaptopyruvate. 3-Mercaptolactate + NAD+ <=> Mercaptopyruvate + NADH + H+ (R03104, EC 1.1.1.27). Catalysed by L-lactate dehydrogenase: ldh.
- UDP-N-acetylmuramoyl-L-alanine <=> UDP-N-acetylmuramate. ATP + UDP-N-acetylmuramate + L-Alanine <=> ADP + Orthophosphate + UDP-N-acetylmuramoyl-L-alanine (R03193, EC 6.3.2.8). Catalysed by UDP-N-acetylmuramate--alanine ligase: murC (D560_2174).
- 4-Trimethylammoniobutanal <=> 4-Trimethylammoniobutanoate. 4-Trimethylammoniobutanal + NAD+ + H2O <=> 4-Trimethylammoniobutanoate + NADH + H+ (R03283, EC 1.2.1.3). Catalysed by aldehyde dehydrogenase (NAD+): D560_1345, D560_3817.
- 2-Carboxy-2,5-dihydro-5-oxofuran-2-acetate <=> 2-Oxo-2,3-dihydrofuran-5-acetate. 2-Carboxy-2,5-dihydro-5-oxofuran-2-acetate <=> 2-Oxo-2,3-dihydrofuran-5-acetate + CO2 (R03470, EC 4.1.1.44). Catalysed by 4-carboxymuconolactone decarboxylase: D560_0541, D560_1669, D560_3708, D560_3894.
- 3'-AMP <=> Adenosine. 3'-AMP + H2O <=> Adenosine + Orthophosphate (R01562, EC 3.1.3.6). Catalysed by 5'/3'-nucleotidase: surE.
- 3'-UMP <=> Uridine. 3'-UMP + H2O <=> Uridine + Orthophosphate (R01877, EC 3.1.3.6). Catalysed by 5'/3'-nucleotidase: surE.
- Carbamate <=> Carbamoyl phosphate. ATP + Carbamate <=> ADP + Carbamoyl phosphate (R01395, EC 6.3.5.5). Catalysed by carbamoyl-phosphate synthase large subunit: D560_3113, D560_3114; carbamoyl-phosphate synthase small subunit: carA.
- Hydrogen selenide <=> Selenophosphoric acid. ATP + Hydrogen selenide + H2O <=> AMP + Selenophosphoric acid + Orthophosphate (R03595, EC 2.7.9.3). Catalysed by selenide, water dikinase: selD (D560_1720).
- Selenophosphoric acid <=> L-Selenocysteinyl-tRNA(Sec). L-Seryl-tRNA(Sec) + Selenophosphoric acid <=> L-Selenocysteinyl-tRNA(Sec) + Orthophosphate (R08219, EC 2.9.1.1). Catalysed by L-seryl-tRNA(Ser) seleniumtransferase: selA (D560_1717).
- Glutaminyl-tRNA <=> L-Glutamine. ATP + L-Glutamine + tRNA(Gln) <=> AMP + Diphosphate + Glutaminyl-tRNA (R03652, EC 6.1.1.18). Catalysed by glutaminyl-tRNA synthetase: glnS (D560_0319).
- Glutaminyl-tRNA <=> L-Glutamyl-tRNA(Gln). Glutaminyl-tRNA + L-Glutamate + Orthophosphate + ADP <=> L-Glutamyl-tRNA(Gln) + L-Glutamine + ATP + H2O (R03905, EC 6.3.5.7). Catalysed by aspartyl-tRNA(Asn)/glutamyl-tRNA(Gln) amidotransferase subunit A: D560_1553, gatA (D560_1800); aspartyl-tRNA(Asn)/glutamyl-tRNA(Gln) amidotransferase subunit B: gatB (D560_1799); aspartyl-tRNA(Asn)/glutamyl-tRNA(Gln) amidotransferase subunit C: gatC (D560_1801).
- 3'-CMP <=> Cytidine. 3'-CMP + H2O <=> Cytidine + Orthophosphate (R02370, EC 3.1.3.6). Catalysed by 5'/3'-nucleotidase: surE.
- 3-Hydroxyisovaleryl-CoA <=> 3-Methylcrotonyl-CoA. 3-Hydroxyisovaleryl-CoA <=> 3-Methylcrotonyl-CoA + H2O (R04137, EC 4.2.1.17). Catalysed by enoyl-CoA hydratase: D560_1742; 3-hydroxyacyl-CoA dehydrogenase / enoyl-CoA hydratase / 3-hydroxybutyryl-CoA epimerase: D560_2810.
- (2S,3S)-3-Hydroxy-2-methylbutanoyl-CoA <=> 2-Methylacetoacetyl-CoA. (2S,3S)-3-Hydroxy-2-methylbutanoyl-CoA + NAD+ <=> 2-Methylacetoacetyl-CoA + NADH + H+ (R04203, EC 1.1.1.35). Catalysed by 3-hydroxyacyl-CoA dehydrogenase / enoyl-CoA hydratase / 3-hydroxybutyryl-CoA epimerase: D560_2810.
- (2S,3S)-3-Hydroxy-2-methylbutanoyl-CoA <=> 2-Methylbut-2-enoyl-CoA. (2S,3S)-3-Hydroxy-2-methylbutanoyl-CoA <=> 2-Methylbut-2-enoyl-CoA + H2O (R04204, EC 4.2.1.17). Catalysed by enoyl-CoA hydratase: D560_1742; 3-hydroxyacyl-CoA dehydrogenase / enoyl-CoA hydratase / 3-hydroxybutyryl-CoA epimerase: D560_2810.
- 2-Methylbut-2-enoyl-CoA <=> (S)-2-Methylbutanoyl-CoA. (S)-2-Methylbutanoyl-CoA + Acceptor <=> 2-Methylbut-2-enoyl-CoA + Reduced acceptor (R03172, EC 1.3.8.7). Catalysed by acyl-CoA dehydrogenase: D560_0412, D560_1164, D560_1954, D560_3516, D560_3662.
- 2-Pyrone-4,6-dicarboxylate <=> (1E)-4-Oxobut-1-ene-1,2,4-tricarboxylate. 2-Pyrone-4,6-dicarboxylate + H2O <=> (1E)-4-Oxobut-1-ene-1,2,4-tricarboxylate (R04277, EC 3.1.1.57). Catalysed by 2-pyrone-4,6-dicarboxylate lactonase: D560_0873, D560_3710.
- (1E)-4-Oxobut-1-ene-1,2,4-tricarboxylate <=> (1E,3E)-4-Hydroxybuta-1,3-diene-1,2,4-tricarboxylate (R07839, EC 5.3.2.8). Catalysed by 4-oxalomesaconate tautomerase: D560_0871.
- O-1-Alk-1-enyl-2-acyl-sn-glycero-3-phosphoethanolamine <=> 1-Alkenyl-2-acylglycerol. O-1-Alk-1-enyl-2-acyl-sn-glycero-3-phosphoethanolamine + H2O <=> 1-Alkenyl-2-acylglycerol + Ethanolamine phosphate (R07381, EC 3.1.4.3). Catalysed by phospholipase C: D560_2266, D560_2267, D560_3305.
- 4-Carboxy-4-hydroxy-2-oxoadipate <=> (1E)-4-Oxobut-1-ene-1,2,4-tricarboxylate. 4-Carboxy-4-hydroxy-2-oxoadipate <=> (1E)-4-Oxobut-1-ene-1,2,4-tricarboxylate + H2O (R04478, EC 4.2.1.83). Catalysed by 4-oxalmesaconate hydratase: ligJ (D560_0870).
- Cortolone <=> Tetrahydrocortisone. Cortolone + NAD+ <=> Tetrahydrocortisone + NADH + H+ (R04831, EC 1.1.1.53). Catalysed by 3alpha(or 20beta)-hydroxysteroid dehydrogenase: D560_0970.
- Cortol <=> Urocortisol. Cortol + NAD+ <=> Urocortisol + NADH + H+ (R04834, EC 1.1.1.53). Catalysed by 3alpha(or 20beta)-hydroxysteroid dehydrogenase: D560_0970.
- Pregnanediol <=> Pregnanolone. Pregnanediol + NAD+ <=> Pregnanolone + NADH + H+ (R04847, EC 1.1.1.53). Catalysed by 3alpha(or 20beta)-hydroxysteroid dehydrogenase: D560_0970.
- 3-(3-Hydroxyphenyl)propanoic acid <=> 3-(2,3-Dihydroxyphenyl)propanoate. 3-(3-Hydroxyphenyl)propanoic acid + Oxygen + NADH + H+ <=> 3-(2,3-Dihydroxyphenyl)propanoate + H2O + NAD+ (R06786, EC 1.14.13.127). Catalysed by 3-(3-hydroxy-phenyl)propionate hydroxylase: D560_1693.
- Phenylpropanoate <=> cis-3-(Carboxy-ethyl)-3,5-cyclo-hexadiene-1,2-diol. Phenylpropanoate + Oxygen + NADH + H+ <=> cis-3-(Carboxy-ethyl)-3,5-cyclo-hexadiene-1,2-diol + NAD+ (R06782, EC 1.14.12.19). Catalysed by 3-phenylpropionate/trans-cinnamate dioxygenase ferredoxin reductase component: D560_1526, thcD.
- 5-Hydroxyindoleacetaldehyde <=> 5-Hydroxyindoleacetate. 5-Hydroxyindoleacetaldehyde + NAD+ + H2O <=> 5-Hydroxyindoleacetate + H+ + NADH (R04903, EC 1.2.1.3). Catalysed by aldehyde dehydrogenase (NAD+): D560_1345, D560_3817.
- L-Selenocystathionine <=> Selenohomocysteine. L-Selenocystathionine + H2O <=> Selenohomocysteine + Ammonia + Pyruvate (R04941, EC 4.4.1.13). Catalysed by cysteine-S-conjugate beta-lyase: metC.
- Selenohomocysteine <=> L-Selenomethionine. Selenohomocysteine + 5-Methyltetrahydropteroyltri-L-glutamate <=> L-Selenomethionine + Tetrahydropteroyltri-L-glutamate (R09365, EC 2.1.1.13, 2.1.1.14). Catalysed by 5-methyltetrahydrofolate--homocysteine methyltransferase: metH; 5-methyltetrahydropteroyltriglutamate--homocysteine methyltransferase: metE.
- L-Selenomethionine <=> Selenomethionyl-tRNA(Met). ATP + L-Selenomethionine + tRNA(Met) <=> AMP + Diphosphate + Selenomethionyl-tRNA(Met) (R04773, EC 6.1.1.10). Catalysed by methionyl-tRNA synthetase: metG (D560_0522).
- Guanosine 3'-phosphate <=> Guanosine. Guanosine 3'-phosphate + H2O <=> Guanosine + Orthophosphate (R02148, EC 3.1.3.6). Catalysed by 5'/3'-nucleotidase: surE.
- trans-3-Chloroacrylic acid <=> trans-3-Chloroallyl aldehyde. trans-3-Chloroallyl aldehyde + H2O <=> trans-3-Chloroacrylic acid + 2 H+ (R05237, EC 1.2.1.3). Catalysed by aldehyde dehydrogenase (NAD+): D560_1345, D560_3817.
- trans-3-Chloroallyl aldehyde <=> trans-3-Chloro-2-propene-1-ol. trans-3-Chloro-2-propene-1-ol + NAD+ <=> trans-3-Chloroallyl aldehyde + NADH + H+ (R05233, EC 1.1.1.1). Catalysed by alcohol dehydrogenase: D560_3957; S-(hydroxymethyl)glutathione dehydrogenase / alcohol dehydrogenase: D560_1594.
- cis-3-Chloroacrylic acid <=> cis-3-Chloroallyl aldehyde. cis-3-Chloroallyl aldehyde + H2O <=> cis-3-Chloroacrylic acid + 2 H+ (R05238, EC 1.2.1.3). Catalysed by aldehyde dehydrogenase (NAD+): D560_1345, D560_3817.
- cis-3-Chloroallyl aldehyde <=> cis-3-Chloro-2-propene-1-ol. cis-3-Chloro-2-propene-1-ol + NAD+ <=> cis-3-Chloroallyl aldehyde + NADH + H+ (R05234, EC 1.1.1.1). Catalysed by alcohol dehydrogenase: D560_3957; S-(hydroxymethyl)glutathione dehydrogenase / alcohol dehydrogenase: D560_1594.
- Chloroacetic acid <=> Chloroacetaldehyde. Chloroacetaldehyde + NAD+ + H2O <=> Chloroacetic acid + NADH + H+ (R05286, EC 1.2.1.3). Catalysed by aldehyde dehydrogenase (NAD+): D560_1345, D560_3817.
- Adipyl-CoA <=> 5-Carboxy-2-pentenoyl-CoA. Adipyl-CoA + FAD <=> 5-Carboxy-2-pentenoyl-CoA + FADH2 (R06943, EC 1.3.99.-). Catalysed by acyl-CoA dehydrogenase: D560_1779.
- 2-Chloromaleylacetate <=> 2-Maleylacetate. 2-Chloromaleylacetate + NADH <=> 2-Maleylacetate + NAD+ + Cl- (R05355, EC 1.3.1.32). Catalysed by maleylacetate reductase: tfdF.
- cis-2-Chloro-4-carboxymethylenebut-2-en-1,4-olide <=> 2-Chloromaleylacetate. cis-2-Chloro-4-carboxymethylenebut-2-en-1,4-olide + H2O <=> 2-Chloromaleylacetate (R05511, EC 3.1.1.45). Catalysed by carboxymethylenebutenolidase: D560_0746, D560_2890.
- 4-Chlorocatechol <=> 5-Chloro-2-hydroxymuconic semialdehyde. 4-Chlorocatechol + Oxygen <=> 5-Chloro-2-hydroxymuconic semialdehyde (R05406, EC 1.13.11.2). Catalysed by catechol 2,3-dioxygenase: D560_0155.
- 1-Carboxybiuret <=> Urea-1,3-dicarboxylate. 1-Carboxybiuret + H2O <=> Urea-1,3-dicarboxylate + Ammonia (R12333, EC 3.5.1.131). Catalysed by 1-carboxybiuret hydrolase: D560_0088.
- L-Allothreonine <=> Glycine. L-Allothreonine <=> Glycine + Acetaldehyde (R06171, EC 4.1.2.48). Catalysed by threonine aldolase: D560_2350.
- (R,R)-Tartaric acid <=> 2-Hydroxy-3-oxosuccinate. (R,R)-Tartaric acid + NAD+ <=> 2-Hydroxy-3-oxosuccinate + NADH + H+ (R06180, EC 1.1.1.93). Catalysed by tartrate dehydrogenase/decarboxylase / D-malate dehydrogenase: D560_0018.
- (R)-Lipoate <=> Lipoyl-AMP. ATP + (R)-Lipoate <=> Diphosphate + Lipoyl-AMP (R07770, EC 6.3.1.20). Catalysed by lipoate---protein ligase: D560_3444.
- 5-Fluorocyclohexadiene-cis,cis-1,2-diol-1-carboxylate <=> 4-Fluorocatechol. 5-Fluorocyclohexadiene-cis,cis-1,2-diol-1-carboxylate + NAD+ <=> 4-Fluorocatechol + NADH + CO2 + H+ (R08112, EC 1.3.1.25). Catalysed by dihydroxycyclohexadiene carboxylate dehydrogenase: D560_1121.
- 4-Fluorocatechol <=> 3-Fluoro-cis,cis-muconate. 4-Fluorocatechol + Oxygen <=> 3-Fluoro-cis,cis-muconate (R08115, EC 1.13.11.1). Catalysed by catechol 1,2-dioxygenase: catA.
- 3-Fluoro-cis,cis-muconate <=> 4-Fluoromuconolactone (R08116, EC 5.5.1.1). Catalysed by muconate cycloisomerase: catB.
- 4-Fluoromuconolactone <=> 2-Maleylacetate. 4-Fluoromuconolactone + H2O <=> 2-Maleylacetate + Hydrofluoric acid (R08121, EC 3.1.1.45). Catalysed by carboxymethylenebutenolidase: D560_0746, D560_2890.
- 4-Fluorocyclohexadiene-cis,cis-1,2-diol-1-carboxylate <=> 4-Fluorocatechol. 4-Fluorocyclohexadiene-cis,cis-1,2-diol-1-carboxylate + NAD+ <=> 4-Fluorocatechol + NADH + CO2 + H+ (R08113, EC 1.3.1.25). Catalysed by dihydroxycyclohexadiene carboxylate dehydrogenase: D560_1121.
- (S)-2-Aminobutanoate <=> 2-Oxobutanoate. (S)-2-Aminobutanoate + 2-Oxoglutarate <=> 2-Oxobutanoate + L-Glutamate (R10991, EC 2.6.1.42). Catalysed by branched-chain amino acid aminotransferase: D560_0896, D560_2268.
- (S)-2-Aminobutanoate <=> gamma-L-Glutamyl-L-2-aminobutyrate. ATP + L-Glutamate + (S)-2-Aminobutanoate <=> ADP + Orthophosphate + gamma-L-Glutamyl-L-2-aminobutyrate (R10993, EC 6.3.2.2). Catalysed by glutamate---cysteine ligase: gshA.
- gamma-L-Glutamyl-L-2-aminobutyrate <=> Ophthalmate. ATP + gamma-L-Glutamyl-L-2-aminobutyrate + Glycine <=> ADP + Orthophosphate + Ophthalmate (R10994, EC 6.3.2.3). Catalysed by glutathione synthase: D560_3248, D560_3249.
- (R)-Lipoate <=> Enzyme N6-(lipoyl)lysine. ATP + (R)-Lipoate + [Lipoyl-carrier protein]-L-lysine <=> Protein N6-(lipoyl)lysine + AMP + Diphosphate (R11143, EC 6.3.1.20). Catalysed by lipoate---protein ligase: D560_3444.
- H. pylori KDO2-lipid IVA <=> Stearoyl-KDO2-lipid IVA. Octadecanoyl-[acyl-carrier protein] + H. pylori KDO2-lipid IVA <=> Stearoyl-KDO2-lipid IVA + Acyl-carrier protein (R12193, EC 2.3.1.-). Catalysed by Kdo2-lipid IVA lauroyltransferase/acyltransferase: D560_1263, D560_1264.
- Acyl-[acyl-carrier protein] <=> Acyl phosphate. Acyl-[acyl-carrier protein] + Orthophosphate <=> Acyl phosphate + Acyl-carrier protein (R12240, EC 2.3.1.274). Catalysed by phosphate acyltransferase: plsX (D560_2308).
- (R)-Lipoate <=> Lipoylprotein. ATP + (R)-Lipoate + Glycine cleavage system H <=> Lipoylprotein + AMP + Diphosphate (R12433, EC 6.3.1.20). Catalysed by lipoate---protein ligase: D560_3444.
- Dihydrolipoate <=> Dihydrolipoyl-AMP. ATP + Dihydrolipoate <=> Dihydrolipoyl-AMP + Diphosphate (R12434). Catalysed by lipoate---protein ligase: D560_3444.
- 2-Aminoethylphosphonate <=> Phosphonoacetaldehyde. 2-Aminoethylphosphonate + Oxygen + H2O <=> Phosphonoacetaldehyde + Ammonia + Hydrogen peroxide (R13389, EC 1.5.3.27). Catalysed by 2-(methylaminoethyl)phosphonate oxidase: D560_2401.
- Pre-alcaligin <=> Alcaligin. Pre-alcaligin + ATP <=> Alcaligin + Diphosphate + AMP (R13592, EC 6.3.2.-). Catalysed by alcaligin synthetase: D560_3391.
- Acyl-[acyl-carrier protein] + Malonyl-[acyl-carrier protein] <=> 3-Oxoacyl-[acyl-carrier protein] + CO2 + Acyl-carrier protein (R02768, EC 2.3.1.179). Catalysed by 3-oxoacyl-[acyl-carrier-protein] synthase II: D560_0646, fabF.

## Other genes on the map
- petA (D560_1559): ubiquinol-cytochrome c reductase, iron-sulfur subunit [K00411; EC 7.1.1.8]
- D560_1558: cytochrome b family protein [K00412]
- D560_1557: cytochrome C1 family protein [K00413]
- D560_1843: cyd operon protein YbgT [K00424; EC 7.1.1.7]
- D560_3281: fatty acid desaturase family protein [K00507; EC 1.14.19.1]
- atpB (D560_1745): ATP synthase F0, A subunit [K02108]
- atpF (D560_1747): ATP synthase F0, B subunit [K02109]
- atpE (D560_1746): ATP synthase F0, C subunit [K02110]
- atpA (D560_1749): ATP synthase F1, alpha subunit [K02111; EC 7.1.2.2, 7.2.2.1]
- atpD (D560_1751): ATP synthase F1, beta subunit [K02112; EC 7.1.2.2, 7.2.2.1]
- atpH (D560_1748): ATP synthase F1, delta subunit [K02113]
- atpC (D560_1752): ATP synthase F1, epsilon subunit [K02114]
- atpG (D560_1750): ATP synthase F1, gamma subunit [K02115]
- ctaD (D560_1609): cytochrome c oxidase, subunit I [K02274; EC 7.1.1.9]
- D560_1605: cytochrome c family protein [K02275; EC 7.1.1.9]
- D560_1611: cytochrome c oxidase subunit III family protein [K02276; EC 7.1.1.9]
- D560_0751: cytochrome o ubiquinol oxidase, subunit III [K02299]
- D560_2851: cytochrome o ubiquinol oxidase, subunit III [K02299]
- D560_0752: cytochrome o ubiquinol oxidase subunit IV [K02300]
- D560_2852: cytochrome o ubiquinol oxidase subunit IV [K02300]
- rfaC (D560_1296): lipopolysaccharide heptosyltransferase I [K02841; EC 2.4.99.23]
- D560_2574: glycosyltransferase 9 family protein [K02843; EC 2.4.99.24]
- D560_0217: O-Antigen ligase family protein [K02847; EC 2.4.99.26]
- D560_1301: O-Antigen ligase family protein [K02847; EC 2.4.99.26]
- D560_3883: O-Antigen ligase family protein [K02847; EC 2.4.99.26]
- D560_2166: penicillin binding transpeptidase domain protein [K03587; EC 3.4.16.4]
- mtgA (D560_1972): monofunctional biosynthetic peptidoglycan transglycosylase [K03814; EC 2.4.99.28]
- D560_0377: pyridine nucleotide-disulfide oxidoreductase family protein [K03885; EC 1.6.5.9]
- D560_1469: penicillin-binding, 1A family protein [K05366; EC 2.4.99.28, 3.4.16.4]
- D560_2791: penicillin-binding, 1A family protein [K05366; EC 2.4.99.28, 3.4.16.4]
- pbpC (D560_2730): penicillin-binding protein 1C [K05367; EC 2.4.99.28]
- mrdA (D560_1805): penicillin-binding protein 2 [K05515; EC 3.4.16.4]
- D560_0338: D-alanyl-D-alanine carboxypeptidase family protein [K07258; EC 3.4.16.4]
- D560_1287: D-alanyl-D-alanine carboxypeptidase family protein [K07258; EC 3.4.16.4]
- dacB (D560_3022): D-alanyl-D-alanine carboxypeptidase/D-alanyl-D-alanine-endopeptidase [K07259; EC 3.4.16.4, 3.4.21.-]
- cyt (D560_2144): cytochrome c-552 [K08738]
- cytC (D560_2708): cytochrome c domain protein [K08738]
- D560_3390: hydroxyputrescine acyltransferase [K28708; EC 2.3.1.-]

This pathway is Metabolic pathways - Bordetella holmesii ATCC 51541.
KEGG pathway bho01100

## Modules complete in this genome
- Valine/isoleucine biosynthesis, pyruvate => valine / 2-oxobutanoate => isoleucine (M00019)
- Serine biosynthesis, glycerate-3P => serine (M00020)
- Shikimate pathway, phosphoenolpyruvate + erythrose-4P => chorismate (M00022)
- Tryptophan biosynthesis, chorismate => tryptophan (M00023)
- Phenylalanine biosynthesis, chorismate => phenylpyruvate => phenylalanine (M00024)
- Tyrosine biosynthesis, chorismate => HPP => tyrosine (M00025)
- Histidine biosynthesis, PRPP => histidine (M00026)
- Ornithine biosynthesis, glutamate => ornithine (M00028)
- De novo purine biosynthesis, PRPP + glutamine => IMP (M00048)
- Adenine ribonucleotide biosynthesis, IMP => ADP,ATP (M00049)
- Guanine ribonucleotide biosynthesis, IMP => GDP,GTP (M00050)
- Pyrimidine ribonucleotide biosynthesis, UMP => UDP/UTP,CDP/CTP (M00052)
- Ectoine biosynthesis, aspartate => ectoine (M00033)
- Deoxyribonucleotide biosynthesis, ADP/GDP/CDP/UDP => dATP/dGTP/dCTP/dUTP (M00053)
- beta-Oxidation, acyl-CoA synthesis (M00086)
- CMP-KDO biosynthesis, ribulose-5P => CMP-KDO (M00063)
- Cytochrome bd ubiquinol oxidase (M00153)
- Tyrosine degradation, tyrosine => homogentisate (M00044)
- NADH:quinone oxidoreductase, prokaryotes (M00144)
- Succinate dehydrogenase, prokaryotes (M00149)
- Citrate cycle, first carbon oxidation, oxaloacetate => 2-oxoglutarate (M00010)
- Citrate cycle, second carbon oxidation, 2-oxoglutarate => oxaloacetate (M00011)
- Glyoxylate cycle (M00012)
- Glycolysis, core module involving three-carbon compounds (M00002)
- Gluconeogenesis, oxaloacetate => fructose-6P (M00003)
- PRPP biosynthesis, ribose-5P => PRPP (M00005)
- Ubiquinone biosynthesis, prokaryotes, chorismate (+ polyprenyl-PP) => ubiquinol (M00117)
- Glutathione biosynthesis, glutamate => glutathione (M00118)
- Pentose phosphate pathway, non-oxidative phase, fructose-6P => ribose-5P (M00007)
- Citrate cycle (TCA cycle, Krebs cycle) (M00009)
- Proline biosynthesis, glutamate => proline (M00015)
- Lysine biosynthesis, succinyl-DAP pathway, aspartate => lysine (M00016)
- Threonine biosynthesis, aspartate => homoserine => threonine (M00018)
- Coenzyme A biosynthesis, pantothenate => CoA (M00120)
- Heme biosynthesis, plants and bacteria, glutamate => heme (M00121)
- Cytochrome bc1 complex respiratory unit (M00151)
- Cytochrome c oxidase, prokaryotes (M00155)
- Glycine cleavage system (M00621)
- Cytochrome o ubiquinol oxidase (M00417)
- Catechol ortho-cleavage, catechol => 3-oxoadipate (M00568)
- Isoleucine biosynthesis, threonine => 2-oxobutanoate => isoleucine (M00570)
- F-type ATPase, prokaryotes and chloroplasts (M00157)
- Phosphate acetyltransferase-acetate kinase pathway, acetyl-CoA => acetate (M00579)
- Leucine biosynthesis, 2-oxoisovalerate => 2-oxoisocaproate (M00432)
- Fatty acid biosynthesis, initiation (M00082)
- Fatty acid biosynthesis, elongation (M00083)
- CAM (Crassulacean acid metabolism), dark (M00168)
- Pyruvate oxidation, pyruvate => acetyl-CoA (M00307)
- beta-Oxidation (M00087)
- Phosphatidylethanolamine (PE) biosynthesis, PA => PS => PE (M00093)
- Arginine biosynthesis, ornithine => arginine (M00844)
- Siroheme biosynthesis, glutamyl-tRNA => siroheme (M00846)
- dTDP-L-Rha biosynthesis, Glc-1P => dTDP-L-Rha (M00793)
- Lipoic acid biosynthesis, plants and bacteria, octanoyl-ACP => dihydrolipoyl-E2/H (M00881)
- Molybdenum cofactor biosynthesis, GTP => molybdenum cofactor (M00880)
- Pyrimidine deoxyribonucleotide biosynthesis, UDP => dTTP (M00938)
- Proline degradation, proline => glutamate (M00970)
- UDP-GlcNAc biosynthesis, prokaryotes, Fru-6P => UDP-GlcNAc (M00909)
- UDP-MurNAc biosynthesis, Fru-6P => UDP-MurNAc (M00995)
- UDP-GalNAcA biosynthesis, UDP-GlcNAc => UDP-GalNAcA (M01036)
- PreQ1 biosynthesis, GTP => 7-Aminomethyl-7-deazaguanine (M00988)
- UDP-ManNAc3NAcA biosynthesis, UDP-GlcNAc => UDP-ManNAc3NAcA (M01035)
- UDP-MurNAc biosynthesis, anhMurNAc => UDP-MurNAc (M00996)
- Methylcitrate cycle (M00982)

## Related pathways
- Glycolysis / Gluconeogenesis; Citrate cycle (TCA cycle); Pentose phosphate pathway; Pentose and glucuronate interconversions; Fructose and mannose metabolism; Galactose metabolism; Ascorbate and aldarate metabolism; Fatty acid biosynthesis; Fatty acid degradation; Ubiquinone and other terpenoid-quinone biosynthesis; Oxidative phosphorylation; Arginine biosynthesis; Purine metabolism; Pyrimidine metabolism; Alanine, aspartate and glutamate metabolism; Glycine, serine and threonine metabolism; Monobactam biosynthesis; Cysteine and methionine metabolism; Valine, leucine and isoleucine degradation; Valine, leucine and isoleucine biosynthesis; Lysine biosynthesis; Lysine degradation; Arginine and proline metabolism; Carbapenem biosynthesis; Histidine metabolism; Tyrosine metabolism; Phenylalanine metabolism; Chlorocyclohexane and chlorobenzene degradation; Benzoate degradation; Fluorobenzoate degradation; Tryptophan metabolism; Phenylalanine, tyrosine and tryptophan biosynthesis; Novobiocin biosynthesis; beta-Alanine metabolism; Taurine and hypotaurine metabolism; Phosphonate and phosphinate metabolism; Selenocompound metabolism; Cyanoamino acid metabolism; D-Amino acid metabolism; Glutathione metabolism; Starch and sucrose metabolism; Amino sugar and nucleotide sugar metabolism; Streptomycin biosynthesis; Polyketide sugar unit biosynthesis; Acarbose and validamycin biosynthesis; Lipopolysaccharide biosynthesis; O-Antigen nucleotide sugar biosynthesis; Exopolysaccharide biosynthesis; Peptidoglycan biosynthesis; Teichoic acid biosynthesis; Glycerolipid metabolism; Inositol phosphate metabolism; Glycerophospholipid metabolism; alpha-Linolenic acid metabolism; Pyruvate metabolism; Xylene degradation; Toluene degradation; Chloroalkane and chloroalkene degradation; Naphthalene degradation; Aminobenzoate degradation; Glyoxylate and dicarboxylate metabolism; Propanoate metabolism; Styrene degradation; Butanoate metabolism; C5-Branched dibasic acid metabolism; One carbon pool by folate; Methane metabolism; Carbon fixation by Calvin cycle; Other carbon fixation pathways; Thiamine metabolism; Riboflavin metabolism; Vitamin B6 metabolism; Nicotinate and nicotinamide metabolism; Pantothenate and CoA biosynthesis; Biotin metabolism; Lipoic acid metabolism; Folate biosynthesis; Atrazine degradation; Porphyrin metabolism; Terpenoid backbone biosynthesis; Carotenoid biosynthesis; Pinene, camphor and geraniol degradation; Nitrogen metabolism; Sulfur metabolism; Caprolactam degradation; Biosynthesis of various antibiotics; Biosynthesis of various plant secondary metabolites; Biosynthesis of unsaturated fatty acids
